Purine synthesis in Escherichia coli P0302308 12
Subsystem of AGORA2 Escherichia coli P0302308 12, a genome-scale metabolic model of Escherichia coli P0302308 12, version 2.01. It holds 13 reactions and 12 genes.

1. adenylsuccinate lyase, EC 4.3.2.2
   N6-(1,2-Dicarboxyethyl)-AMP ⇌ AMP + Fumarate  (cytosol)
   Genes: ECP030230812_RS17950

2. adenylosuccinate lyase, EC 4.3.2.2
   (S)-2-[5-Amino-1-(5-phospho-D-ribosyl)imidazole-4-carboxamido]succinate ⇌ 5-Amino-1-(5-Phospho-D-ribosyl)imidazole-4-carboxamide + Fumarate  (cytosol)
   Genes: ECP030230812_RS17950

3. Phosphoribosylaminoimidazolecarboxamide Formyltransferase, EC 2.1.2.3
   10-Formyltetrahydrofolate + 5-Amino-1-(5-Phospho-D-ribosyl)imidazole-4-carboxamide ⇌ 5-Formamido-1-(5-phospho-D-ribosyl)imidazole-4-carboxamide + 5,6,7,8-Tetrahydrofolate  (cytosol)
   Genes: 1116160.3.4380_12.peg

4. IMP Cyclohydrolase, EC 2.1.2.3, 3.5.4.10
   H2O + IMP ⇌ 5-Formamido-1-(5-phospho-D-ribosyl)imidazole-4-carboxamide  (cytosol)
   Genes: 1116160.3.4380_12.peg

5. Glutamine Phosphoribosyldiphosphate Amidotransferase, EC 2.4.2.14
   L-glutamine + H2O + 5-Phospho-alpha-D-ribose 1-diphosphate → L-glutamate + Diphosphate + 5-Phospho-beta-D-ribosylamine  (cytosol)
   Genes: 1116160.3.2460.peg

6. phosphoribosylglycinamide synthetase, EC 6.3.4.13
   ATP + Glycine + 5-Phospho-beta-D-ribosylamine → ADP + N1-(5-Phospho-D-ribosyl)glycinamide + H+ + phosphate  (cytosol)
   Genes: 1116160.3.4379.peg

7. phosphoribosylglycinamide formyltransferase, irreversible, EC 2.1.2.2
   10-Formyltetrahydrofolate + N1-(5-Phospho-D-ribosyl)glycinamide → N2-Formyl-N1-(5-phospho-D-ribosyl)glycinamide + H+ + 5,6,7,8-Tetrahydrofolate  (cytosol)
   Genes: 1116160.3.1995_4.peg or 1116160.3.2704_3.peg

8. Phosphoribosylformylglycinamidine Synthase, EC 6.3.5.3
   ATP + N2-Formyl-N1-(5-phospho-D-ribosyl)glycinamide + L-glutamine + H2O → ADP + 2-(Formamido)-N1-(5-phospho-D-ribosyl)acetamidine + L-glutamate + H+ + phosphate  (cytosol)
   Genes: 1116160.3.2766_5_6.peg or 1116160.3.2766_5_6.peg

9. phosphoribosylaminoimidazole synthase, EC 6.3.3.1
   ATP + 2-(Formamido)-N1-(5-phospho-D-ribosyl)acetamidine → ADP + 5-amino-1-(5-phospho-D-ribosyl)imidazole + 2 H+ + phosphate  (cytosol)
   Genes: 1116160.3.2703_8.peg

10. Phosphoribosylaminoimidazole carboxylase, EC 4.1.1.21
   5-amino-1-(5-phospho-D-ribosyl)imidazole + ATP + Bicarbonate → 5-amino-1-(5-phospho-D-ribosyl)imidazole-4-carboxylate + ADP + H+ + phosphate  (cytosol)
   Genes: 1116160.3.657_9.peg

11. phosphoribosylaminoimidazolesuccinocarboxamide synthase, EC 6.3.2.6
   5-amino-1-(5-phospho-D-ribosyl)imidazole-4-carboxylate + L-aspartate + ATP → (S)-2-[5-Amino-1-(5-phospho-D-ribosyl)imidazole-4-carboxamido]succinate + ADP + H+ + phosphate  (cytosol)
   Genes: 1116160.3.2678_10.peg

12. GAR transformylase-T, EC 2.1.2.-
   ATP + Formate + N1-(5-Phospho-D-ribosyl)glycinamide → ADP + N2-Formyl-N1-(5-phospho-D-ribosyl)glycinamide + H+ + phosphate  (cytosol)
   Genes: ECP030230812_RS14760

13. Insosine Kinase, EC 2.7.1.73
   ATP + Inosine → ADP + H+ + IMP  (cytosol)
   Genes: ECP030230812_RS21350